Saccharomyces_cerevisiae_(baker's_yeast)_SEED_model (yw595/SEED): Glycine, serine and threonine metabolism
Organism: Saccharomyces cerevisiae
24 reactions and 16 genes.
The model file names no subsystems; reactions are grouped by the subsystem or pathway that their identifiers have in BiGG, VMH, KEGG or MetaCyc, so a group may be only a fragment of its pathway.

reaction | equation | compartment | EC | gene rule | PMID
rxn01833_2: Aminoacetone:oxygen oxidoreductase(deaminating)(flavin-containing) | H2O + O2 + Aminoacetone -> NH3 + H2O2 + 2-Oxopropanal | cytosol | 1.4.3.4 | unknown gene | -
rxn00337_2: ATP:L-aspartate 4-phosphotransferase | ATP + L-Aspartate + H+ <-> ADP + 4-Phospho-L-aspartate | cytosol | 2.7.2.4 | HOM3 | -
rxn01643_2: L-Aspartate-4-semialdehyde:NADP+ oxidoreductase (phosphorylating) | NADPH + 4-Phospho-L-aspartate -> NADP + Phosphate + L-Aspartate4-semialdehyde | cytosol | 1.2.1.11 | HOM2 | -
rxn01301_2: L-Homoserine:NAD+ oxidoreductase | NAD + L-Homoserine <-> NADH + H+ + L-Aspartate4-semialdehyde | cytosol | 1.1.1.3 | HOM6 | -
rxn01302_2: L-Homoserine:NADP+ oxidoreductase | NADP + L-Homoserine <-> NADPH + H+ + L-Aspartate4-semialdehyde | cytosol | 1.1.1.3 | HOM6 | -
rxn00742_2: L-Cystathionine Lysteine-lyase (deaminating) | H2O + Cystathionine -> NH3 + L-Cysteine + 2-Oxobutyrate | cytosol | 4.4.1.1 | CYS3 | -
rxn01300_2: ATP:L-homoserine O-phosphotransferase | ATP + L-Homoserine <-> ADP + O-Phospho-L-homoserine | cytosol | 2.7.1.39 | THR1 | -
rxn01069_2: O-Phospho-L-homoserine phospho-lyase (adding water) | H2O + O-Phospho-L-homoserine -> Phosphate + H+ + L-Threonine | cytosol | 4.2.99.2 | THR4 | -
rxn00541_2: L-Threonine acetaldehyde-lyase | L-Threonine <-> Glycine + Acetaldehyde | cytosol | 4.1.2.5 | GLY1 | -
rxn00599_2: Succinyl-CoA:glycine C-succinyl-transferase(decarboxylating) | Glycine + H+ + Succinyl-CoA -> CoA + CO2 + 5-Aminolevulinate | cytosol | 2.3.1.37 | HEM1 | -
rxn06377_2: glycine:lipoylprotein oxidoreductase (decarboxylating and | Glycine + H+ + Lipoylprotein -> CO2 + S-Aminomethyldihydrolipoylprotein | cytosol | 1.4.4.2 | GCV2 | -
rxn06600_2: S-aminomethyldihydrolipoylprotein:(6S)-tetrahydrofolate | Tetrahydrofolate + S-Aminomethyldihydrolipoylprotein -> NH3 + 5-10-Methylenetetrahydrofolate + Dihydrolipolprotein | cytosol | 2.1.2.10 | GCV2 | -
rxn00692_2: 5,10-Methylenetetrahydrofolate:glycine hydroxymethyltransferase | H2O + Glycine + 5-10-Methylenetetrahydrofolate <-> L-Serine + Tetrahydrofolate | cytosol | 2.1.2.1 | SHM2 | -
rxn00692_2: 5,10-Methylenetetrahydrofolate:glycine hydroxymethyltransferase | H2O + Glycine + 5-10-Methylenetetrahydrofolate <-> L-Serine + Tetrahydrofolate | cytosol | 2.1.2.1 | SHM2 | -
rxn00165_2: L-serine ammonia-lyase | L-Serine -> NH3 + Pyruvate | cytosol | 4.3.1.15 | CHA1 | -
rxn01964_2: L-Serine hydro-lyase (adding indoleglycerol-phosphate) | L-Serine + Indoleglycerol phosphate <-> H2O + L-Tryptophan + Glyceraldehyde3-phosphate | cytosol | 4.2.1.20 | TRP5 | -
rxn06493_2: dihydrolipoylprotein:NAD+ oxidoreductase | NAD + Dihydrolipolprotein <-> NADH + H+ + Lipoylprotein | cytosol | 1.8.1.4 | GCV2 | -
rxn00274_2: Succinyl-CoA:glycine C-succinyl-transferase(decarboxylating) | Acetyl-CoA + Glycine <-> CoA + L-2-Amino-acetoacetate | cytosol | 2.3.1.37 | unknown gene | -
rxn04142_2: L-Allothreonine acetaldehyde-lyase | L-Allothreonine <-> Glycine + Acetaldehyde | cytosol | 4.1.2.5 | GLY1 | -
rxn00737_2: L-threonine ammonia-lyase | L-Threonine -> NH3 + 2-Oxobutyrate | cytosol | 4.3.1.19 | SRY1 | -
rxn00737_2: L-threonine ammonia-lyase | L-Threonine -> NH3 + 2-Oxobutyrate | cytosol | 4.3.1.19 | SRY1 | -
rxn01101_2: 3-Phospho-D-glycerate:NAD+ 2-oxidoreductase | NAD + 3-Phosphoglycerate <-> NADH + H+ + 3-Phosphonooxypyruvate | cytosol | 1.1.1.95 | SER3 | -
rxn02914_2: 3-Phosphoserine:2-oxoglutarate aminotransferase | 2-Oxoglutarate + phosphoserine <-> L-Glutamate + 3-Phosphonooxypyruvate | cytosol | 2.6.1.52 | SER1 | -
rxn00420_2: L-O-Phosphoserine phosphohydrolase | H2O + phosphoserine -> Phosphate + L-Serine + H+ | cytosol | 3.1.3.3 | SER2 | -

Genes: HEM1, HOM2, HOM3, CYS3, GCV2, SHM2, HOM6, THR1, SER3, SER1, SER2, CHA1, GLY1, SRY1, THR4, TRP5